One subsystem of The Consensus Genome-Scale Metabolic Model of Yeast (hongzhonglu/digital_cell_course), a genome-scale metabolic model of Saccharomyces cerevisiae S288C: 10 reactions and 7 genes.

reaction | equation | compartment | EC | gene rule | PMID
4-amino-5-hydroxymethyl-2-methylpyrimidine synthetase | 5'-phosphoribosyl-5-aminoimidazole → 4-amino-5-hydroxymethyl-2-methylpyrimidine + glycolaldehyde + H+ + phosphate | cytoplasm | - | THI5 [YFL058W] | -
hydroxymethylpyrimidine kinase (ATP) | 4-amino-5-hydroxymethyl-2-methylpyrimidine + ATP → 4-amino-2-methyl-5-phosphomethylpyrimidine + ADP + H+ | cytoplasm | 2.7.1.49, 2.7.4.7 | THI20 [YOL055C] or THI21 [YPL258C] or THI22 [YPR121W] | -
phosphomethylpyrimidine kinase | 4-amino-2-methyl-5-phosphomethylpyrimidine + ATP → 4-amino-2-methyl-5-diphosphomethylpyrimidine + ADP | cytoplasm | 2.7.1.49, 2.7.4.7 | THI20 [YOL055C] or THI21 [YPL258C] or THI22 [YPR121W] | 10383756
thiamine-phosphate diphosphorylase | 4-amino-2-methyl-5-diphosphomethylpyrimidine + 4-methyl-5-(2-phosphonooxyethyl)thiazole + H+ → diphosphate + TMP | cytoplasm | 2.5.1.3, 2.7.1.50 | THI6 [YPL214C] | -
thiamine-phosphate kinase | ATP + TMP → ADP + TDP | cytoplasm | - | - | -
thiaminase | H2O + thiamine → 4-amino-5-hydroxymethyl-2-methylpyrimidine + 5-(2-hydroxyethyl)-4-methylthiazole + H+ | cytoplasm | - | - | -
thiazole phosphate synthesis (ribose 5-phosphate) | H+ + L-cysteine + L-glycine + O-acetyl-L-homoserine + ribose-5-phosphate → 4-methyl-5-(2-phosphonooxyethyl)thiazole + acetate + ammonium + CO2 + gamma-aminobutyrate + 3 H2O + pyruvate | cytoplasm | - | - | -
thiazole phosphate synthesis (xylulose 5-phosphate) | D-xylulose 5-phosphate + H+ + L-cysteine + L-glycine + O-acetyl-L-homoserine → 4-methyl-5-(2-phosphonooxyethyl)thiazole + acetate + ammonium + CO2 + gamma-aminobutyrate + 3 H2O + pyruvate | cytoplasm | - | - | -
L-cysteine:sulfur-acceptor sulfurtransferase | (sulfur carrier)-H + L-cysteine ⇌ L-alanine + (sulfur carrier)-SH | mitochondrion | 2.8.1.7 | NFS1 [YCL017C] | -
farnesyl diphosphatase | farnesyl diphosphate + H2O → diphosphate + farnesol | cytoplasm | 3.1.7.6 | PHO8 [YDR481C] | -

Genes: THI20, THI21, THI22, THI6, THI5, NFS1, PHO8

Subsystem: Thiamine metabolism